# De Novo Triacylglycerol Biosynthesis TG(22:0/14:0/22:5(7Z,10Z,13Z,16Z,19Z)) (PW154738)

Organism: Bos taurus
Category: Metabolic
Propagated by homology from PW020373

## Summary
A triglyceride (TG, triacylglycerol, TAG, or triacylglyceride) is an ester derived from glycerol and three fatty acids. Triglycerides are the main constituents of body fat in humans and other animals, as well as vegetable fat. They are also present in the blood to enable the bidirectional transference of adipose fat and blood glucose from the liver, and are a major component of human skin oils. (Wikipedia) De novo biosynthesis of triglycerides is also known as the phosphatidic acid pathway, and it is mainly associated with the liver and adipose tissue. All membrane-localized enzymes are coloured dark green in the image. First, dihydroxyacetone phosphate (or glycerone phosphate) from glycolysis is used by the cytosolic enzyme glycerol-3-phosphate dehydrogenase [NAD(+)] to synthesize sn-glycerol 3-phosphate. Second, the mitochondrial outer membrane enzyme glycerol-3-phosphate acyltransferase esterifies an acyl-group to the sn-1 position of sn-glycerol 3-phosphate to form 1-acyl-sn-glycerol 3-phosphate (lysophosphatidic acid or LPA). The next three steps are localized to the endoplasmic reticulum membrane. The enzyme 1-acyl-sn-glycerol-3-phosphate acyltransferase converts LPA into phosphatidic acid (1,2-diacyl-sn-glycerol 3-phosphate) by esterifying an acyl-group to the sn-2 position of the glycerol backbone. Next, magnesium-dependent phosphatidate phosphatase catalyzes the conversion of phosphatidic acid into diacylglycerol. Last, the enzyme diacylglycerol O-acyltransferase synthesizes triacylglycerol from diacylglycerol and a fatty acyl-CoA.

## Reactions among these elements
1. Dihydroxyacetone phosphate + NADH => Glycerol 3-phosphate + NAD; enzyme: Glycerol-3-phosphate dehydrogenase [NAD(+)], cytoplasmic (GPD1)
2. Docosanoyl-CoA + Glycerol 3-phosphate => Coenzyme A + LysoPA(22:0/0:0); enzyme: Glycerol-3-phosphate acyltransferase (GNPAT)
3. LysoPA(22:0/0:0) + Tetradecanoyl-CoA  => Coenzyme A + PA(22:0/14:0); enzyme: 1-Acyl-sn-glycerol-3-phosphate acyltransferase (AGPAT1)
4. PA(22:0/14:0) + Water => DG(22:0/14:0/0:0) + Phosphate; enzyme: Phosphatidate phosphatase
5. DG(22:0/14:0/0:0) + Clupanodonoyl-CoA => TG(22:0/14:0/22:5(7Z,10Z,13Z,16Z,19Z)) + Coenzyme A; enzyme: Diacylglycerol O-acyltransferase

## Proteins
Glycerol-3-phosphate dehydrogenase [NAD(+)], cytoplasmic (GPD1, Q5EA88)

## Metabolites
Clupanodonoyl-CoA; Coenzyme A; DG(22:0/14:0/0:0); Dihydroxyacetone phosphate; Docosanoyl-CoA; Glycerol 3-phosphate; Hydrogen Ion; LysoPA(22:0/0:0); NAD; NADH; PA(22:0/14:0); Phosphate; Tetradecanoyl-CoA ; TG(22:0/14:0/22:5(7Z,10Z,13Z,16Z,19Z)); Water